One subsystem of 1236608.7 (emmamglass/Bacterial_Pathogens_GENRE_Database), a genome-scale metabolic model of Moraxella catarrhalis BBH18: 19 reactions and 12 genes.
The model file names no subsystems; reactions are grouped by the subsystem or pathway that their identifiers have in BiGG, VMH, KEGG or MetaCyc, so a group may be only a fragment of its pathway.
Gene identifiers with a prefix, such as mct:MCR_0091, appear to be sequence matches in KEGG and can belong to other species.

- 2-methyl-3-hydroxy-butyryl-CoA + NAD <-> 2-Methylacetoacetyl-CoA + NADH + H+ in the cytosol. (2S,3S)-3-hydroxy-2-methylbutanoyl-CoA:NAD+ oxidoreductase (EC 1.1.1.178, 1.1.1.35), encoded by mct:MCR_0091.
- CoA + 2-Methylacetoacetyl-CoA <-> Acetyl-CoA + Propionyl-CoA in the cytosol. Acetyl-Coa C-Acyltransferase (EC 2.3.1.16, 2.3.1.9), encoded by mct:MCR_0092.
- (2R)-3-hydroxy-2-methylpropanoate + NAD <-> (2S)-2-methyl-3-oxopropanoate + NADH + H+ in the cytosol. 3-Hydroxy-2-methylpropanoate:NAD+ oxidoreductase (EC 1.1.1.31, 1.1.1.35), encoded by mct:MCR_0091.
- 2-methyl-3-hydroxy-butyryl-CoA <-> Tiglyl-CoA + H2O in the cytosol. Unsaturated Acyl-Coa Hydratase (EC 4.2.1.17), encoded by mct:MCR_0091 or dex:HWD60_13890 or anx:ACH33_09500.
- 2-Methylbutyryl-CoA + A <-> Tiglyl-CoA + AH2 in the cytosol. 2-Methylbutanoyl-Coa:(Acceptor) Oxidoreductase (EC 1.3.8.1, 1.3.99.12, 1.3.99.3), encoded by rpc:RPC_0737 or hdn:Hden_1982 or bme:BMEII0495 or fnu:FN1424.
- Isobutyryl-CoA + A <-> Methacrylyl-CoA + AH2 in the cytosol. 2-methylpropanoyl-CoA:(acceptor) 2,3-oxidoreductase (EC 1.3.8.1, 1.3.99.-, 1.3.99.12), encoded by rpc:RPC_0737 or hdn:Hden_1982 or bme:BMEII0495 or fnu:FN1424.
- Methacrylyl-CoA + H2O <-> (S)-3-Hydroxyisobutyryl-CoA in the cytosol. (S)-3-Hydroxyisobutyryl-CoA hydro-lyase (EC 4.2.1.17), encoded by mct:MCR_0091 or dex:HWD60_13890 or anx:ACH33_09500.
- Isovaleryl-CoA + FAD <-> FADH2 + Dimethylacryloyl-CoA in the cytosol. Isovaleryl-Coa Dehydrogenase (EC 1.3.8.4, 1.3.99.10, 1.3.99.3), encoded by rpc:RPC_0737 or hdn:Hden_1982 or bme:BMEII0495 or anh:A6F65_00650.
- Dimethylacryloyl-CoA + H2O <-> 3-Hydroxyisovaleryl-CoA in the cytosol. Enoyl-Coa Hydratase, 3-Hydroxyisovaleryl-Coa Forming (EC 4.2.1.17), encoded by mct:MCR_0091 or dex:HWD60_13890 or anx:ACH33_09500.
- 3-Oxo-2-methylpropanoate + H2O + NAD <-> Methylmalonate + NADH + 2 H+ in the cytosol. (S)-Methylmalonate semialdehyde:NAD+ oxidoreductase (EC 1.2.1.3), encoded by sld:T261_0279.
- 2-Oxoglutarate + L-Valine <-> L-Glutamate + 3-Methyl-2-oxobutanoate in the cytosol. Valine Transaminase (EC 2.6.1.42, 2.6.1.6), encoded by mct:MCR_1137.
- 2-Oxoglutarate + L-Isoleucine <-> L-Glutamate + 3MOP in the cytosol. Isoleucine Transaminase (EC 2.6.1.42), encoded by mct:MCR_1137.
- 2-Oxoglutarate + L-Leucine <-> L-Glutamate + 4MOP in the cytosol. BRANCHED-CHAINAMINOTRANSFERLEU-RXN (EC 2.6.1.42, 2.6.1.6, 2.6.1.67), encoded by mct:MCR_1137.
- TPP + 4MOP + H+ <-> 3-Methyl-1-hydroxybutyl-TPP + CO2 in the cytosol. 3-methyl-2-oxobutanoate dehydrogenase, 4-Methyl-2-oxopentanoate transforming (EC 1.2.4.4), encoded by vbs:EGM51_15505.
- Lipoamide + 3-Methyl-1-hydroxybutyl-TPP <-> S-(3-Methylbutanoyl)-dihydrolipoamide-E + TPP + H+ in the cytosol. rxn07433 (EC 1.2.4.4), encoded by vbs:EGM51_15505.
- Lipoamide + 2-Methyl-1-hydroxybutyl-TPP <-> S-(2-Methylbutanoyl)-dihydrolipoamide-E + TPP + H+ in the cytosol. rxn07435 (EC 1.2.4.4), encoded by vbs:EGM51_15505.
- 3MOP + TPP + H+ <-> CO2 + 2-Methyl-1-hydroxybutyl-TPP in the cytosol. 3-methyl-2-oxobutanoate dehydrogenase, 3-Methyl-2-oxopentanoate transforming (EC 1.2.4.4), encoded by vbs:EGM51_15505.
- 2-Methyl-1-hydroxypropyl-TPP + Lipoamide <-> TPP + S-(2-Methylpropionyl)-dihydrolipoamide in the cytosol. 3-methyl-2-oxobutanoate dehydrogenase, 2-Methyl-1-hydroxypropyl-ThPP transforming (EC 1.2.4.4), encoded by vbs:EGM51_15505.
- TPP + H+ + 3-Methyl-2-oxobutanoate <-> CO2 + 2-Methyl-1-hydroxypropyl-TPP in the cytosol. 3-methyl-2-oxobutanoate dehydrogenase (EC 1.2.4.4), encoded by vbs:EGM51_15505.

Genes: vbs:EGM51_15505, mct:MCR_0091, dex:HWD60_13890, anx:ACH33_09500, rpc:RPC_0737, hdn:Hden_1982, bme:BMEII0495, fnu:FN1424, anh:A6F65_00650, mct:MCR_0092, sld:T261_0279, mct:MCR_1137

Subsystem: Valine, leucine and isoleucine degradation